ER (cumbof/muODE): pyruvate fermentation to butanol I
Organism: an organism or community that the file does not name
51 reactions and 11 genes.

1. Ethanol:NADP+ oxidoreductase, EC 1.1.1.2
   NADP + Ethanol <-> H+ + NADPH + Acetaldehyde  (cytosol)
   Genes: CP001107_1_1973 or CP001107_1_2208 or CP001107_1_2701 or CP001107_1_86 or CP001107_1_946

2. Succinyl-CoA:acetyl-CoA C-acyltransferase, EC 2.3.1.16, 2.3.1.9
   CoA + 3-Oxoadipyl-CoA -> Acetyl-CoA + Succinyl-CoA  (cytosol)
   Genes: CP001107_1_636

3. Acetyl-CoA:acetyl-CoA C-acetyltransferase, EC 2.3.1.16, 2.3.1.9
   2 Acetyl-CoA <-> CoA + Acetoacetyl-CoA  (cytosol)
   Genes: CP001107_1_636

4. (S)-3-Hydroxybutanoyl-CoA:NAD+ oxidoreductase, EC 1.1.1.35
   NAD + (S)-3-Hydroxybutyryl-CoA <-> H+ + NADH + Acetoacetyl-CoA  (cytosol)
   Genes: CP001107_1_637

5. acetyl-CoA:propanoyl-CoA 2-C-acetyltransferase, EC 2.3.1.16, 2.3.1.9
   Acetyl-CoA + Propionyl-CoA <-> CoA + 2-Methylacetoacetyl-CoA  (cytosol)
   Genes: CP001107_1_636

6. butanoyl-CoA:acetyl-CoA C-butanoyltransferase, EC 2.3.1.16, 2.3.1.9
   Acetyl-CoA + Butyryl-CoA <-> CoA + 3-Oxohexanoyl-CoA  (cytosol)
   Genes: CP001107_1_636

7. (S)-Hydroxyhexanoyl-CoA:NAD+ oxidoreductase, EC 1.1.1.35
   NAD + (S)-Hydroxyhexanoyl-CoA <-> H+ + NADH + 3-Oxohexanoyl-CoA  (cytosol)
   Genes: CP001107_1_637

8. Octanoyl-CoA:acetyl-CoA C-acyltransferase, EC 2.3.1.16, 2.3.1.9
   Acetyl-CoA + Octanoyl-CoA <-> CoA + 3-Oxodecanoyl-CoA  (cytosol)
   Genes: CP001107_1_636

9. (S)-Hydroxydecanoyl-CoA:NAD+ oxidoreductase, EC 1.1.1.35
   NAD + (S)-Hydroxydecanoyl-CoA <-> H+ + NADH + 3-Oxodecanoyl-CoA  (cytosol)
   Genes: CP001107_1_637

10. myristoyl-CoA:acetylCoA C-myristoyltransferase, EC 2.3.1.16, 2.3.1.9
   Acetyl-CoA + Myristoyl-CoA <-> CoA + 3-Oxopalmitoyl-CoA  (cytosol)
   Genes: CP001107_1_636

11. (S)-3-Hydroxyhexadecanoyl-CoA:NAD+ oxidoreductase, EC 1.1.1.35
   NAD + (S)-3-Hydroxyhexadecanoyl-CoA <-> H+ + NADH + 3-Oxopalmitoyl-CoA  (cytosol)
   Genes: CP001107_1_637

12. Decanoyl-CoA:acetyl-CoA C-acyltransferase, EC 2.3.1.16, 2.3.1.9
   Acetyl-CoA + Decanoyl-CoA <-> CoA + 3-Oxododecanoyl-CoA  (cytosol)
   Genes: CP001107_1_636

13. (S)-3-Hydroxydodecanoyl-CoA:NAD+ oxidoreductase, EC 1.1.1.35
   NAD + (S)-3-Hydroxydodecanoyl-CoA <-> H+ + NADH + 3-Oxododecanoyl-CoA  (cytosol)
   Genes: CP001107_1_637

14. Hexanoyl-CoA:acetyl-CoA C-acyltransferase, EC 2.3.1.16, 2.3.1.9
   Acetyl-CoA + Hexanoyl-CoA <-> CoA + 3-Oxooctanoyl-CoA  (cytosol)
   Genes: CP001107_1_636

15. (S)-Hydroxyoctanoyl-CoA:NAD+ oxidoreductase, EC 1.1.1.35
   NAD + (S)-Hydroxyoctanoyl-CoA <-> H+ + NADH + 3-Oxooctanoyl-CoA  (cytosol)
   Genes: CP001107_1_637

16. rxn03796, EC 2.3.1.16, 2.3.1.9
   CoA + Benzoyl acetyl-CoA <-> H+ + Acetyl-CoA + Benzoyl-CoA  (cytosol)
   Genes: CP001107_1_636

17. Acyl-CoA:acetyl-CoA C-acyltransferase, EC 2.3.1.16, 2.3.1.9
   Acetyl-CoA + Acyl-CoA <-> CoA + 3-Oxoacyl-CoA  (cytosol)
   Genes: CP001107_1_636

18. (3S)-3-Hydroxyacyl-CoA:NAD+ oxidoreductase, EC 1.1.1.35
   NAD + (S)-3-Hydroxyacyl-CoA <-> H+ + NADH + 3-Oxoacyl-CoA  (cytosol)
   Genes: CP001107_1_637

19. pyruvate ferredoxin oxidoreductase, EC 1.2.7.1
   H+ + CO2 + Acetyl-CoA + 2 Reducedferredoxin <-> Pyruvate + CoA + 2 Oxidizedferredoxin  (cytosol)

20. Butyryl-CoA dehydrogenase (Etf complex), EC 1.3.1.109
   2 NADH + Crotonyl-CoA + 2 Oxidizedferredoxin -> 2 NAD + Butyryl-CoA + 2 Reducedferredoxin  (cytosol)
   Genes: CP001107_1_639 or CP001107_1_640

21. Lauroyl-CoA:acetyl-CoA C-acyltransferase, EC 2.3.1.16, 2.3.1.9
   Acetyl-CoA + Lauroyl-CoA <-> CoA + 3-Oxotetradecanoyl-CoA  (cytosol)
   Genes: CP001107_1_636

22. (S)-3-Hydroxytetradecanoyl-CoA:NAD+ oxidoreductase, EC 1.1.1.35
   H+ + NADH + 3-Oxotetradecanoyl-CoA -> NAD + (S)-3-Hydroxytetradecanoyl-CoA  (cytosol)
   Genes: CP001107_1_637

23. rxn07681, EC 2.3.1.16, 2.3.1.9
   Acetyl-CoA + OPC6-CoA <-> CoA + 3-Oxo-OPC8-CoA  (cytosol)
   Genes: CP001107_1_636

24. rxn07680, EC 1.1.1.35
   NAD + 3-Hydroxy-OPC8-CoA <-> H+ + NADH + 3-Oxo-OPC8-CoA  (cytosol)
   Genes: CP001107_1_637

25. rxn07685, EC 2.3.1.16, 2.3.1.9
   Acetyl-CoA + OPC4-CoA <-> CoA + 3-Oxo-OPC6-CoA  (cytosol)
   Genes: CP001107_1_636

26. rxn07684, EC 1.1.1.35
   NAD + 3-Hydroxy-OPC6-CoA <-> H+ + NADH + 3-Oxo-OPC6-CoA  (cytosol)
   Genes: CP001107_1_637

27. rxn07689, EC 2.3.1.16, 2.3.1.9
   Acetyl-CoA + (+)-7-Isojasmonic acid CoA <-> CoA + 3-Oxo-OPC4-CoA  (cytosol)
   Genes: CP001107_1_636

28. rxn07688, EC 1.1.1.35
   NAD + 3-Hydroxy-OPC4-CoA <-> H+ + NADH + 3-Oxo-OPC4-CoA  (cytosol)
   Genes: CP001107_1_637

29. rxn07727, EC 2.3.1.16, 2.3.1.9
   Acetyl-CoA + (4Z,7Z,10Z,13Z,16Z,19Z)-Docosahexaenoyl-CoA <-> CoA + (6Z,9Z,12Z,15Z,18Z,21Z)-3-Oxotetracosahexa-6,9,12,15,18,21-enoyl-CoA  (cytosol)
   Genes: CP001107_1_636

30. rxn07743, EC 2.3.1.16, 2.3.1.9
   Acetyl-CoA + (4Z,7Z,10Z,13Z,16Z)-Docosapentaenoyl-CoA <-> CoA + (6Z,9Z,12Z,15Z,18Z)-3-Oxotetracosapenta-6,9,12,15,18-enoyl-CoA  (cytosol)
   Genes: CP001107_1_636

31. 7-methyl-3-oxo-6-octenoyl-CoA:acetyl-CoA C-acyltransferase, EC 2.3.1.16, 2.3.1.9
   CoA + 7-Methyl-3-oxo-6-octenoyl-CoA <-> Acetyl-CoA + 5-Methylhex-4-enoyl-CoA  (cytosol)
   Genes: CP001107_1_636

32. 3-methylcrotonyl-CoA:acetyl-CoA C-acyltransferase, EC 2.3.1.16, 2.3.1.9
   CoA + 5-Methyl-3-oxo-4-hexenoyl-CoA <-> H+ + Acetyl-CoA + Dimethylacryloyl-CoA  (cytosol)
   Genes: CP001107_1_636

33. Glycerol:NADP+ oxidoreductase, EC 1.1.1.2
   NADP + Glycerol <-> H+ + NADPH + D-Glyceraldehyde  (cytosol)
   Genes: CP001107_1_1973 or CP001107_1_2208 or CP001107_1_2701 or CP001107_1_3064 or CP001107_1_86 or CP001107_1_946

34. (R)-Mevalonate:NADP+ oxidoreductase, EC 1.1.1.2
   NADPH + Mevaldate -> NADP + Mevalonic acid  (cytosol)
   Genes: CP001107_1_1973 or CP001107_1_2208 or CP001107_1_2701 or CP001107_1_86 or CP001107_1_946

35. indole-3-ethanol:NADP+ oxidoreductase, EC 1.1.1.2
   NADP + Tryptophol <-> H+ + NADPH + Indoleacetaldehyde  (cytosol)
   Genes: CP001107_1_1973 or CP001107_1_2208 or CP001107_1_2701 or CP001107_1_86 or CP001107_1_946

36. (S)-3-Hydroxybutanoyl-CoA hydro-lyase, EC 4.2.1.55
   (S)-3-Hydroxybutyryl-CoA <-> H2O + Crotonyl-CoA  (cytosol)
   Genes: CP001107_1_876

37. (3R)-3-Hydroxybutanoyl-CoA hydro-lyase, EC 4.2.1.55
   (R)-3-Hydroxybutanoyl-CoA <-> H2O + Crotonyl-CoA  (cytosol)
   Genes: CP001107_1_876

38. rxn03874, EC 4.2.1.55
   H2O + H+ + Crotonyl-CoA <-> 3-Hydroxybutanoyl-CoA  (cytosol)
   Genes: CP001107_1_876

39. rxn02527, EC 1.1.1.-
   H+ + NADH + Butanal <-> NAD + n-Butanol  (cytosol)
   Genes: CP001107_1_1973 or CP001107_1_2701 or CP001107_1_86 or CP001107_1_946

40. rxn02528, EC 1.1.1.2
   H+ + NADPH + Butanal <-> NADP + n-Butanol  (cytosol)
   Genes: CP001107_1_1973 or CP001107_1_2208 or CP001107_1_2701 or CP001107_1_86 or CP001107_1_946

41. 3alpha,7alpha,24-trihydroxy-5beta-cholestanoyl-CoA:NAD+ oxidoreductase, EC 1.1.1.35
   NAD + 3alpha,7alpha,24-Trihydroxy-5beta-cholestanoyl-CoA <-> H+ + NADH + 3alpha,7alpha-Dihydroxy-5beta-24-oxocholestanoyl-CoA  (cytosol)
   Genes: CP001107_1_637

42. acetyl-CoA C-acyltransferase, putative / 3-ketoacyl-CoA thiolase, putative, EC 2.3.1.16, 2.3.1.9
   CoA + 3alpha,7alpha-Dihydroxy-5beta-24-oxocholestanoyl-CoA -> Propionyl-CoA + Chenodeoxyglycocholoyl-CoA  (cytosol)
   Genes: CP001107_1_636

43. 3alpha,7alpha,12alpha,24-tetrahydroxy-5beta-cholestanoyl-CoA:NAD+ oxidoreductase, EC 1.1.1.35
   NAD + 3alpha,7alpha,12alpha,24-Tetrahydroxy-5beta-cholestanoyl-CoA <-> H+ + NADH + 3alpha,7alpha,12alpha-Trihydroxy-5beta-24-oxocholestanoyl-CoA  (cytosol)
   Genes: CP001107_1_637

44. 3alpha,7alpha,12alpha,24-tetrahydroxy-5beta-cholestanoyl-CoA:NAD+ oxidoreductase, EC 1.1.1.35
   NAD + (24R,25R)-3alpha,7alpha,12alpha,24-Tetrahydroxy-5beta-cholestan-26- oyl-CoA <-> H+ + NADH + 3alpha,7alpha,12alpha-Trihydroxy-5beta-24-oxocholestanoyl-CoA  (cytosol)
   Genes: CP001107_1_637

45. 6-Hydroxyhexanoate:NADP+ oxidoreductase, EC 1.1.1.2
   NADP + 6-Hydroxyhexanoate <-> H+ + NADPH + 6-Oxohexanoate  (cytosol)
   Genes: CP001107_1_1973 or CP001107_1_2208 or CP001107_1_2701 or CP001107_1_86 or CP001107_1_946

46. (3S)-3-Hydroxyacyl-CoA:NAD+ oxidoreductase, EC 1.1.1.35
   NAD + (Hydroxymethylphenyl)succinyl-CoA <-> H+ + NADH + Benzoylsuccinyl-CoA  (cytosol)
   Genes: CP001107_1_637

47. (S)-3-hydroxyacyl-CoA:NAD+ oxidoreductase, EC 1.1.1.35
   H+ + NADH + 3-Oxoadipyl-CoA -> NAD + (3S)-3-Hydroxyadipyl-CoA  (cytosol)
   Genes: CP001107_1_637

48. 3-hydroxy-5-methylhex-4-enoyl-CoA:NAD+ oxidoreductase, EC 1.1.1.35
   NAD + 3-Hydroxy-5-methylhex-4-enoyl-CoA <-> H+ + NADH + 5-Methyl-3-oxo-4-hexenoyl-CoA  (cytosol)
   Genes: CP001107_1_637

49. 3-hydroxyacyl-CoA dehydrogenase (3-oxooctadecanoyl-CoA), EC 1.1.1.35
   NAD + (S)-3-Hydroxyoctadecanoyl-CoA -> H+ + NADH + 3-Oxostearoyl-CoA  (cytosol)
   Genes: CP001107_1_637

50. 3-ketoacyl-CoA thiolase, EC 2.3.1.16, 2.3.1.9
   CoA + 3-Oxostearoyl-CoA -> H+ + Acetyl-CoA + Palmitoyl-CoA  (cytosol)
   Genes: CP001107_1_636

51. 3-Hydroxy-2-methylpropanoate:NAD+ oxidoreductase, EC 1.1.1.35
   NAD + (2R)-3-hydroxy-2-methylpropanoate <-> H+ + NADH + (2S)-2-methyl-3-oxopropanoate  (cytosol)
   Genes: CP001107_1_637